One subsystem of Model Exported from COBRA Toolbox (emilpaulitz/PCM), a genome-scale metabolic model of an organism or community that the file does not name: 5 reactions and 2 genes.

1. ATP:D-galacturonate 1-phosphotransferase
   Adenosine 5-triphosphate + H+, proton + D-Galacturonate -> Adenosine 5-diphosphate + 1-Phospho-alpha-D-galacturonate  (chloroplast)
   Note: Evidence and GPR from Uniprot or BRENDA

2. UTP:1-phospho-alpha-D-galacturonate uridylyltransferase; (reversible)
   Uridine triphosphate + H+, proton + 1-Phospho-alpha-D-galacturonate -> Diphosphate, Pyrophosphate + UDP-D-galacturonate  (chloroplast)
   Genes: ATBur_0_3G29820
   Note: Imported from aragem model, gpr from Uniprot

3. UTP:1-phospho-alpha-D-galacturonate uridylyltransferase;
   Diphosphate, Pyrophosphate + UDP-D-galacturonate -> Uridine triphosphate + H+, proton + 1-Phospho-alpha-D-galacturonate  (chloroplast)
   Genes: ATBur_0_3G29820
   Note: Imported from aragem model, gpr from Uniprot

4. UTP:1-phospho-alpha-D-galacturonate uridylyltransferase; (reversible)
   Uridine triphosphate + H+, proton + 1-Phospho-alpha-D-galacturonate -> Diphosphate, Pyrophosphate + UDP-D-galacturonate  (chloroplast)
   Genes: ATBur_0_3G51180
   Note: Imported from aragem model, gpr from Uniprot

5. UTP:1-phospho-alpha-D-galacturonate uridylyltransferase;
   Diphosphate, Pyrophosphate + UDP-D-galacturonate -> Uridine triphosphate + H+, proton + 1-Phospho-alpha-D-galacturonate  (chloroplast)
   Genes: ATBur_0_3G51180
   Note: Imported from aragem model, gpr from Uniprot

Subsystem: MetaCyc:UDP-alpha-D-galacturonate biosynthesis II (from D-galacturonate)